Terpenoid backbone biosynthesis in Escherichia coli str. K-12 substr. MDS42
Subsystem of Path2Models BMID000000142390, a genome-scale metabolic model of Escherichia coli str. K-12 substr. MDS42. It holds 16 reactions and 13 genes.
The model assigns no subsystems; reactions are grouped by the KEGG pathway of their KEGG reaction, so a group may be only a fragment of its pathway. Arrows are two-way because the pipeline did not curate directions.

1. Acetyl-CoA:acetyl-CoA C-acetyltransferase, EC 2.3.1.16, 2.3.1.9
   CoA + acetoacetyl-CoA(4-) <=> 2 acetyl-CoA(4-)  (intracellular)
   Genes: ECMDS42_1792 or ECMDS42_2352

2. 1-Deoxy-D-xylulose-5-phosphate pyruvate-lyase (carboxylating), EC 2.2.1.7
   H(+) + pyruvate + D-glyceraldehyde 3-phosphate <=> CO(2) + 1-deoxy-D-xylulose 5-phosphate(2-)  (intracellular)
   Genes: ECMDS42_0319

3. 1-Deoxy-D-xylulose-5-phosphate isomeroreductase, EC 1.1.1.267
   H(+) + NADPH + 1-deoxy-D-xylulose 5-phosphate(2-) <=> 2-C-methyl-D-erythritol 4-phosphate(2-) + NADP(+)  (intracellular)
   Genes: ECMDS42_0160

4. CTP: 2-C-Methyl-D-erythritol 4-phosphate cytidylyltransferase, EC 2.7.7.60
   H(+) + diphosphate(3-) + 4-CDP-2-C-methyl-D-erythritol(2-) <=> H(+) + 2-C-methyl-D-erythritol 4-phosphate(2-) + CTP(3-)  (intracellular)
   Genes: ECMDS42_2252

5. dimethyallyl diphosphate:NADP+ oxidoreductase, EC 1.17.1.2
   Dimethylallyl diphosphate + H2O + NADP(+) <=> H(+) + NADPH + 1-hydroxy-2-methyl-2-(E)-butenyl 4-diphosphate  (intracellular)
   Genes: ECMDS42_0022

6. (E)-4-hydroxy-3-methylbut-2-en-1-yl-diphosphate:oxidized ferredoxin oxidoreductase (hydrating), EC 1.17.7.1
   H(+) + 2-C-methyl-D-erythritol 2,4-cyclic diphosphate(2-) + 2 reduced ferredoxin <=> 2 oxidized ferredoxin + H2O + 1-hydroxy-2-methyl-2-(E)-butenyl 4-diphosphate  (intracellular)
   Genes: ECMDS42_2058

7. R08210, EC 1.17.1.2
   Dimethylallyl diphosphate + H2O + NAD(+) <=> H(+) + NADH(2-) + 1-hydroxy-2-methyl-2-(E)-butenyl 4-diphosphate  (intracellular)
   Genes: ECMDS42_0022

8. isopentenyl-diphosphate:NAD(P)+ oxidoreductase, EC 1.17.1.2
   H2O + NADP(+) + Isopentenyl diphosphate <=> H(+) + NADPH + 1-hydroxy-2-methyl-2-(E)-butenyl 4-diphosphate  (intracellular)
   Genes: ECMDS42_0022

9. isopentenyl-diphosphate:NAD+ oxidoreductase, EC 1.17.1.2
   H2O + NAD(+) + Isopentenyl diphosphate <=> H(+) + NADH(2-) + 1-hydroxy-2-methyl-2-(E)-butenyl 4-diphosphate  (intracellular)
   Genes: ECMDS42_0022

10. ATP:4-(Cytidine 5'-diphospho)-2-C-methyl-D-erythritol 2-phosphotransferase, EC 2.7.1.148
   H(+) + 4-CDP-2-C-methyl-D-erythritol 2-phosphate + ADP <=> 4-CDP-2-C-methyl-D-erythritol(2-) + ATP  (intracellular)
   Genes: ECMDS42_0995

11. 2-Phospho-4-(cytidine 5'-diphospho)-2-C-methyl-D-erythritol CMP-lyase (cyclizing), EC 4.6.1.12
   4-CDP-2-C-methyl-D-erythritol 2-phosphate <=> 2-C-methyl-D-erythritol 2,4-cyclic diphosphate(2-) + CMP  (intracellular)
   Genes: ECMDS42_2251

12. Isopentenyl-diphosphate delta3-delta2-isomerase, EC 5.3.3.2
   Dimethylallyl diphosphate <=> Isopentenyl diphosphate  (intracellular)
   Genes: ECMDS42_2388

13. GPPSYN-RXN, EC 2.5.1.1, 2.5.1.10, 2.5.1.29
   Dimethylallyl diphosphate + Isopentenyl diphosphate <=> Geranyl diphosphate + diphosphate(3-)  (intracellular)
   Genes: ECMDS42_0320

14. Geranyl-diphosphate:isopentenyl-diphosphate geranyltrans-transferase, EC 2.5.1.1, 2.5.1.10, 2.5.1.29
   Geranyl diphosphate + Isopentenyl diphosphate <=> diphosphate(3-) + Farnesyl diphosphate  (intracellular)
   Genes: ECMDS42_0320

15. (2E,6E)-farnesyl-diphosphate:isopentenyl-diphosphate cistransferase (adding 8 isopentenyl units), EC 2.5.1.31
   Farnesyl diphosphate + 8 Isopentenyl diphosphate <=> 8 diphosphate(3-) + Undecaprenyl diphosphate  (intracellular)
   Genes: ECMDS42_0161

16. (2E,6E)-farnesyl-diphosphate:isopentenyl-diphosphate farnesyltranstransferase (adding 5 isopentenyl units), EC 2.5.1.90
   Farnesyl diphosphate + 5 Isopentenyl diphosphate <=> 5 diphosphate(3-) + all-trans-Octaprenyl diphosphate  (intracellular)
   Genes: ECMDS42_2655